Aminosugar metabolism in Enterococcus faecium E1039
Subsystem of AGORA2 Enterococcus faecium E1039, a genome-scale metabolic model of Enterococcus faecium E1039, version 2.01. It holds 15 reactions and 20 genes.

1. N-Acetylglucosamine Kinase, EC 2.7.1.59
   N-acetyl-D-glucosamine + ATP → N-acetyl-D-glucosamine 6-phosphate(2-) + ADP + H+  (cytosol)
   Rhea 17420; KEGG R01201; MetaNetX MNXR95249

2. Phosphoacetylglucosamine Mutase, EC 5.4.2.3
   N-acetyl-D-glucosamine 6-phosphate(2-) ⇌ N-Acetyl-D-glucosamine 1-phosphate  (cytosol)
   Genes: EFME1039_RS12610 or WP_002319338.1
   MetaNetX MNXR95250

3. UDP-N-Acetylglucosamine Diphosphorylase, EC 2.7.7.23
   N-Acetyl-D-glucosamine 1-phosphate + H+ + UTP → Diphosphate + UDP-N-acetyl-alpha-D-glucosamine(2-)  (cytosol)
   Genes: 645663.4.989_5_4.peg
   MetaNetX MNXR105033

4. UDP-N-acetylglucosamine 2-epimerase, EC 5.1.3.14
   UDP-N-acetyl-alpha-D-glucosamine(2-) ⇌ UDP-N-acetyl-D-mannosamine  (cytosol)
   MetaNetX MNXR55976

5. beta-1,4-N-acetylmannosaminyltransferase, EC 2.4.1.187
   UDP-N-acetyl-D-mannosamine + Undecaprenyl diphospho N-acetyl-glucosamine ⇌ N-Acetyl-beta-D-mannosaminyl-1,4-N-acetyl-D- glucosaminyldiphosphoundecaprenol + H+ + UDP  (cytosol)
   MetaNetX MNXR71097

6. UDP-N-Acetylglucosamine 4-Epimerase, EC 5.1.3.7
   UDP-N-acetyl-alpha-D-glucosamine(2-) ⇌ UDP-N-acetyl-D-galactosamine(2-)  (cytosol)
   Genes: EFME1039_RS06570 or EFME1039_RS09905 or WP_002318747.1
   MetaNetX MNXR55978

7. UDP-N-acetylglucosamine 1-carboxyvinyltransferase (EC 2.5.1.7)
   Phosphoenolpyruvate + UDP-N-acetyl-alpha-D-glucosamine(2-) ⇌ phosphate + UDP-N-acetyl-3-O-(1-carboxyvinyl)-D-glucosamine  (cytosol)
   Genes: WP_002299679.1 or EFME1039_RS11870 or EFME1039_RS15540 or WP_002289003.1
   MetaNetX MNXR55980

8. N-Acetylglucosamine-6-Phosphate Deacetylase, EC 3.5.1.25
   N-acetyl-D-glucosamine 6-phosphate(2-) + H2O → Acetate + D-Glucosamine 6-phosphate  (cytosol)
   Genes: EFME1039_RS04635 or WP_002318397.1
   Rhea 22939; KEGG R02059; MetaNetX MNXR95528

9. Glucosamine-6-Phosphate Deaminase, EC 3.5.99.6
   D-Glucosamine 6-phosphate + H2O → D-Fructose 6-phosphate + Ammonium  (cytosol)
   Genes: EFME1039_RS14865 or WP_002319569.1
   Rhea 12175; KEGG R00765; MetaNetX MNXR99905

10. Glutamine-Fructose-6-Phosphate Transaminase, EC 2.6.1.16
   D-Fructose 6-phosphate + L-glutamine → D-Glucosamine 6-phosphate + L-glutamate  (cytosol)
   Genes: 645663.4.2349.peg
   MetaNetX MNXR100107

11. N-acetylmannosamine 6-phosphate epimerase, EC 5.1.3.9
   N-acetyl-D-mannosamine 6-phosphate(2-) ⇌ N-acetyl-D-glucosamine 6-phosphate(2-)  (cytosol)
   Genes: EFME1039_RS04475
   MetaNetX MNXR81674

12. N-acetylneuraminate synthase, EC 2.5.1.56, 4.1.3.19
   N-acetyl-D-mannosamine + H2O + Phosphoenolpyruvate → N-acetylneuraminate + phosphate  (cytosol)
   Genes: WP_002318393.1
   MetaNetX MNXR26433

13. N-Acetyl-D-Mannosamine Kinase, EC 2.7.1.60
   N-acetyl-D-mannosamine + ATP → N-acetyl-D-mannosamine 6-phosphate(2-) + ADP + H+  (cytosol)
   Genes: WP_002319244.1 or EFME1039_RS11855 or EFME1039_RS12280
   Rhea 25256; KEGG R02705; MetaNetX MNXR95805

14. N-Acetylneuraminate 9-Phosphate Pyruvate-Lyase (Pyruvate-Phosphorylating), EC 2.5.1.57
   N-acetyl-D-mannosamine 6-phosphate(2-) + H2O + Phosphoenolpyruvate → N-Acetylneuraminate 9-phosphate + phosphate  (cytosol)
   Genes: WP_002318393.1
   MetaNetX MNXR95288

15. UDPglucosamine 4-epimerase
   UDP-glucosamine ⇌ UDP-galactosamine  (cytosol)
   Genes: EFME1039_RS06570 or EFME1039_RS09905 or WP_002318747.1

Genes: EFME1039_RS12610, WP_002319338.1, WP_002318393.1, EFME1039_RS04635, WP_002318397.1, EFME1039_RS04475, WP_002319244.1, EFME1039_RS11855, EFME1039_RS12280, EFME1039_RS06570, EFME1039_RS09905, WP_002318747.1, EFME1039_RS14865, WP_002319569.1, 645663.4.2349.peg, WP_002299679.1, EFME1039_RS11870, EFME1039_RS15540, WP_002289003.1, 645663.4.989_5_4.peg